One subsystem of Sinorhizobium_meliloti_1021_SEED_model (yw595/SEED), a genome-scale metabolic model of Sinorhizobium meliloti 1021: 5 reactions and 4 genes.

reaction | equation | compartment | EC | gene rule | PMID
D-Galacturonate ketol-isomerase | D-Galacturonate <=> D-Tagaturonate | cytosol | 5.3.1.12 | peg.5565 | -
D-Altronate hydro-lyase | D-Altronate => H2O + 2-keto-3-deoxygluconate | cytosol | 4.2.1.7 | peg.1312 | -
ATP:2-dehydro-3-deoxy-D-gluconate 6-phosphotransferase | ATP + 2-keto-3-deoxygluconate <=> ADP + 2-Keto-3-deoxy-6-phosphogluconate | cytosol | 2.7.1.178, 2.7.1.45 | peg.3701 | -
D-Glucuronate ketol-isomerase | Glucuronate <=> D-Fructuronate | cytosol | 5.3.1.12 | peg.5565 | -
D-Mannonate:NAD+ 5-oxidoreductase | NAD + D-Mannonate <=> NADH + H+ + D-Fructuronate | cytosol | 1.1.1.57 | peg.6076 | -

Genes: peg.5565, peg.1312, peg.6076, peg.3701

Subsystem: D-Galacturonate Utilization